Phycisphaera-mikurensis (paromita98/RECONSTRUCTION-OF-GENOME-SCALE-METABOLIC-MODEL): trehalose degradation IV
Organism: Phycisphaera mikurensis
3 reactions.

reaction | equation | compartment | EC | gene rule | PMID
rxn00216_c0: ATP:D-glucose 6-phosphotransferase | ATP + D-Glucose -> H+ + ADP + D-glucose-6-phosphate | cytosol | 2.7.1.1, 2.7.1.2 | - | -
rxn01169_c0: ATP:beta-D-glucose 6-phosphotransferase | beta-D-Glucose + ATP -> H+ + ADP + beta-D-Glucose 6-phosphate | cytosol | 2.7.1.1, 2.7.1.2 | - | -
rxn15249_c0: ATP:alpha-D-glucose 6-phosphotransferase | ATP + ALPHA-D-GLUCOSE -> H+ + ADP + 6-O-phosphonato-alpha-D-glucopyranose | cytosol | 2.7.1.1, 2.7.1.2 | - | -